Cardiolipin Biosynthesis CL(i-12:0/18:0/a-21:0/a-25:0) (SMP0697620)

Organism: Rattus norvegicus
Category: Metabolite Pathway / Metabolic
Propagated by homology from SMP0239969

Description:
Cardiolipin (CL) is an important component of the inner mitochondrial membrane where it constitutes about 20% of the total lipid composition. It is essential for the optimal function of numerous enzymes that are involved in mitochondrial energy metabolism (Wikipedia). Cardiolipin biosynthesis occurs mainly in the mitochondria, but there also exists an alternative synthesis route for CDP-diacylglycerol that takes place in the endoplasmic reticulum. This second route may supplement this pathway. All membrane-localized enzymes are coloured dark green in the image. First, dihydroxyacetone phosphate (or glycerone phosphate) from glycolysis is used by the cytosolic enzyme glycerol-3-phosphate dehydrogenase [NAD(+)] to synthesize sn-glycerol 3-phosphate. Second, the mitochondrial outer membrane enzyme glycerol-3-phosphate acyltransferase esterifies an acyl-group to the sn-1 position of sn-glycerol 3-phosphate to form 1-acyl-sn-glycerol 3-phosphate (lysophosphatidic acid or LPA). Third, the enzyme 1-acyl-sn-glycerol-3-phosphate acyltransferase converts LPA into phosphatidic acid (PA or 1,2-diacyl-sn-glycerol 3-phosphate) by esterifying an acyl-group to the sn-2 position of the glycerol backbone. PA is then transferred to the inner mitochondrial membrane to continue cardiolipin synthesis. Fourth, magnesium-dependent phosphatidate cytidylyltransferase catalyzes the conversion of PA into CDP-diacylglycerol. Fifth, CDP-diacylglycerol--glycerol-3-phosphate 3-phosphatidyltransferase synthesizes phosphatidylglycerophosphate (PGP). Sixth, phosphatidylglycerophosphatase and protein-tyrosine phosphatase dephosphorylates PGP to form phosphatidylglycerol (PG). Last, cardiolipin synthase catalyzes the synthesis of cardiolipin by transferring a phosphatidyl group from a second CDP-diacylglycerol to PG. It requires a divalent metal cation cofactor.

References:
PMID 15057822, PMID 22673903, PMID 15489334, PMID 15632090